Sulfur metabolism - Streptococcus suis T15
KEGG pathway ssui00920
Organism: Streptococcus suis T15 (Prokaryotes > Bacteria > Bacilli > Streptococcus)
Derived from the reference map by orthology, which does not show that the pathway is active here.
Class: Metabolism > Energy metabolism

Sulfur is an essential element for life and the metabolism of organic sulfur compounds plays an important role in the global sulfur cycle. Sulfur occurs in various oxidation states ranging from +6 in sulfate to -2 in sulfide (H2S). Sulfate reduction can occur in both an energy consuming assimilatory pathway and an energy producing dissimilatory pathway. The assimilatory pathway, which is found in a wide range of organisms, produces reduced sulfur compounds for the biosynthesis of S-containing amino acids and does not lead to direct excretion of sulfide. In the dissimilatory pathway, which is restricted to obligatory anaerobic bacterial and archaeal lineages, sulfate (or sulfur) is the terminal electron acceptor of the respiratory chain producing large quantities of inorganic sulfide. Both pathways start from the activation of sulfate by reaction with ATP to form adenylyl sulfate (APS). In the assimilatory pathway APS is converted to 3'-phosphoadenylyl sulfate (PAPS) and then reduced to sulfite, and sulfite is further reduced to sulfide by the assimilatory sulfite reductase. In the dissimilatory pathway APS is directly reduced to sulfite, and sulfite is further reduced to sulfide by the dissimilatory sulfite reductase. The capacity for oxidation of sulfur is quite widespread among bacteria and archaea, comprising phototrophs and chemolithoautotrophs. The SOX (sulfur-oxidation) system is a well-known sulfur oxidation pathway and is found in both photosynthetic and non-photosynthetic sulfur-oxidizing bacteria. Green sulfur bacteria and purple sulfur bacteria carry out anoxygenic photosynthesis with reduced sulfur compounds such as sulfide and elemental sulfur, as well as thiosulfate (in some species with the SOX system), as the electron donor for photoautotrophic growth. In some chemolithoautotrophic sulfur oxidizers (such as Thiobacillus denitrificans), it has been suggested that dissimilatory sulfur reduction enzymes operate in the reverse direction, forming a sulfur oxidation pathway from sulfite to APS and then to sulfate.

Cysteine biosynthesis, serine => cysteine (module M00021, complete in this genome)
1) L-Serine => O-Acetyl-L-serine. L-Serine + Acetyl-CoA <=> O-Acetyl-L-serine + CoA (R00586, EC 2.3.1.30). Catalysed by serine O-acetyltransferase: cysE (T15_1997).
2) O-Acetyl-L-serine + Hydrogen sulfide => L-Cysteine. O-Acetyl-L-serine + Hydrogen sulfide <=> L-Cysteine + Acetate (R00897, EC 2.5.1.47). Catalysed by cysteine synthase: cysK (T15_0425).

Further reactions
- 3'-Phosphoadenylyl sulfate => Adenylyl sulfate. 3'-Phosphoadenylyl sulfate + H2O <=> Adenylyl sulfate + Orthophosphate (R00508, EC 3.1.3.7). Catalysed by bifunctional oligoribonuclease and PAP phosphatase NrnA: T15_1535.
- O-Succinyl-L-homoserine + Hydrogen sulfide => Succinate + L-Homocysteine. O-Succinyl-L-homoserine + Hydrogen sulfide <=> L-Homocysteine + Succinate (R01288, EC 2.5.1.48). Catalysed by cystathionine gamma-synthase: metB (T15_1561).
- L-Homoserine => O-Succinyl-L-homoserine. Succinyl-CoA + L-Homoserine <=> CoA + O-Succinyl-L-homoserine (R01777, EC 2.3.1.46). Catalysed by homoserine O-succinyltransferase/O-acetyltransferase: metA (T15_0659).

Other genes on the map
- T15_0200: nitrate/sulfonate/bicarbonate ABC transporter periplasmic protein [K15553]
- T15_0198: ABC transporter [K15554]
- T15_0199: ABC transporter ATP-binding protein [K15555; EC 7.6.2.14]

Modules complete in this genome
- Cysteine biosynthesis, serine => cysteine (M00021)
